One subsystem of zebraGEM2_model (sysbiolux/IDARE-QuickStart), a genome-scale metabolic model of an organism or community that the file does not name: 26 reactions and 35 genes.
The model file names no subsystems; reactions are grouped by the subsystem or pathway that their identifiers have in BiGG, VMH, KEGG or MetaCyc, so a group may be only a fragment of its pathway.

- 2 Ferricytochrome c [mitochondrial inner membrane] + L-Lactate [mitochondrial matrix] → 2 Ferrocytochrome C [mitochondrial inner membrane] + 2 H+ [mitochondrial matrix] + Pyruvate [mitochondrial matrix]. (S)-Lactate:ferricytochrome-c 2-oxidoreductase [mitochondria], encoded by cyb5d1.
- UDPglucose ⇌ UDPgalactose in the cytoplasm. UDP-glucose 4-epimerase [cytosol] (EC 5.1.3.2), encoded by gale.
- Alpha-D-Galactose 1-phosphate + UDPglucose ⇌ D-Glucose 1-phosphate + UDPgalactose in the cytoplasm. UDP-glucose:alpha-D-galactose-1-phosphate uridylyltransferase [cytosol] (EC 2.7.7.12), encoded by galt.
- D-Glucose 1-phosphate ⇌ Alpha-D-glucose 6 phosphate in the cytoplasm. alpha-D-Glucose 1-phosphate 1,6-phosphomutase [cytosol] (EC 5.4.2.2, 5.4.2.5, 5.4.2.8), encoded by pgm1 or pgm2.
- Methanol + NAD+ ⇌ Formaldehyde + H+ + NADH in the cytoplasm. methanol:NAD+ oxidoreductase [cytosol] (EC 1.1.1.244), no gene assigned.
- Acetaldehyde + H2O + NAD+ → Acetate + H+ + NADH in the cytoplasm. Acetaldehyde:NAD+ oxidoreductase [cytosol] (EC 1.2.1.3, 1.2.1.5), encoded by aldh3b1 or aldh9a1b or aldh1a3 or aldh9a1a.1.
- Acetaldehyde + H2O + NADP+ → Acetate + H+ + NADPH in the cytoplasm. Acetaldehyde:NADP+ oxidoreductase [cytosol] (EC 1.2.1.-, 1.2.1.4, 1.2.1.5), encoded by aldh3b1 or aldh1a3.
- ATP + Glycerol → ADP + Glycerol 3-phosphate in the cytoplasm. ATP:glycerol 3-phosphotransferase [mitochondrial outer membrane] (EC 2.7.1.30), encoded by zgc:172295.
- Glycerol + NAD+ ⇌ D-Glyceraldehyde + H+ + NADH in the cytoplasm. Glycerol:NAD+ oxidoreductase [cytosol] (EC 1.1.1.21, 1.1.1.72), encoded by si:dkey-180p18.9.
- ATP + D-Ribose → ADP + Ribose 5-phosphate in the cytoplasm. ATP:D-ribose 5-phosphotransferase [cytosol] (EC 2.7.1.15), encoded by rbks.
- Alpha-D-Ribose 1-phosphate ⇌ Ribose 5-phosphate in the cytoplasm. D-Ribose 1,5-phosphomutase [cytosol] (EC 5.4.2, 5.4.2.2, 5.4.2.7), encoded by pgm1 or pgm2.
- H2O + Melibiose → D-Galactose + D-glucose in the lysosomal lumen. melibiose galactohydrolase [lysosome] (EC 3.2.1.22), encoded by gla.
- Myo-Inositol + O2 → D-Glucuronate + H2O in the cytoplasm. myo-Inositol:oxygen oxidoreductase [cytosol] (EC 1.13.99.1), encoded by miox.
- ATP + D-Mannose → ADP + D-Mannose 6-phosphate in the cytoplasm. ATP:D-mannose 6-phosphotransferase [mitochondrial outer membrane] (EC 2.7.1.1, 2.7.1.7), encoded by hkdc1 or hk2 or hk1.
- D-Mannose 6-phosphate ⇌ D-Mannose 1-phosphate in the cytoplasm. D-Mannose 6-phosphate 1,6-phosphomutase [cytosol] (EC 5.4.2.8), encoded by pmm2.
- D-Mannose 6-phosphate ⇌ Beta-D-Fructose 6-phosphate in the cytoplasm. D-mannose-6-phosphate aldose-ketose-isomerase [cytosol] (EC 5.3.1.8), encoded by mpi.
- 2-Phosphoglycolate + H2O → Glycolate + Phosphate in the cytoplasm. 2-Phosphoglycolate phosphohydrolase [cytosol] (EC 3.1.3.18), encoded by pgp.
- N-Acetylneuraminate → N-Acetyl-D-mannosamine + Pyruvate in the cytoplasm. N-Acetylneuraminate pyruvate-lyase (N-acetyl-D-mannosamine-forming) [cytosol] (EC 4.1.3.3), encoded by npl.
- N-Acetyl-D-mannosamine + ATP → N-Acetyl-D-mannosamine 6-phosphate + ADP in the cytoplasm. ATP:N-acyl-D-mannosamine 6-phosphotransferase [cytosol] (EC 2.7.1.60), encoded by gne.
- N-Acetyl-D-glucosamine 6-phosphate + H2O → Acetate + D-Glucosamine 6-phosphate in the cytoplasm. N-Acetyl-D-glucosamine-6-phosphate amidohydrolase [cytosol] (EC 3.5.1.25), encoded by amdhd2.
- D-Glucosamine 6-phosphate + H2O → D-Fructose 6-phosphate + Ammonia in the cytoplasm. D-glucosamine-6-phosphate aminohydrolase (ketol isomerizing); [cytosol] (EC 3.5.99.6), encoded by gnpda2 or gnpda1.
- H2O + NAD+ + Phenylacetaldehyde ⇌ H+ + NADH + Phenylacetic acid in the cytoplasm. Phenylacetaldehyde:NAD+ oxidoreductase [cytosol] (EC 1.2.1.39, 1.2.1.5), encoded by aldh3b1 or aldh1a3.
- 2-Deoxy-D-ribose 5-phosphate + ADP → ATP + Deoxyribose in the cytoplasm. pfkB-type carbohydrate kinase family protein [cytosol] (EC 2.7.1.15), encoded by rbks.
- ATP + D-Tagatose 6-phosphate → ADP + D-Tagatose 1,6-biphosphate in the cytoplasm. ATP:D-tagatose-6-phosphate 1-phosphotransferase [cytosol] (EC 2.7.1.11, 2.7.1.144, 2.7.1.56), encoded by pfkpa or pfkpb or pfkla.
- Butanal + H+ + NADH ⇌ 1-Butanol + NAD+ in the cytoplasm. [Golgi membrane] (EC 1.1.1, 1.1.1.-), encoded by wwox.
- H2O + NAD+ + L-Lactaldehyde → 2 H+ + NADH + L-Lactate in the cytoplasm. lactaldehyde dehydrogenase [cytosol] (EC 1.2.1.22), encoded by aldh3a1 or aldh1a3 or aldh3b1 or aldh3b2 or aldh9a1b or aldh9a1a.1 or aldh3a2a or aldh3a2b or aldh7a1 or aldh1a2.

Subsystem: Alternate Carbon Metabolism